One subsystem of Mergem of Mus musculus translated to metanetx (mergem v1.1.0) (natJimenez/eukaryo_methods), a genome-scale metabolic model of an organism or community that the file does not name: 32 reactions and 11 genes.
The model file names no subsystems; reactions are grouped by the subsystem or pathway that their identifiers have in BiGG, VMH, KEGG or MetaCyc, so a group may be only a fragment of its pathway.

1. Fatty-acid--CoA ligase
   Adenosine Triphosphate + Coenzyme A + Pentadecanoic Acid -> Adenosine Monophosphate + Diphosphate + Pentadecanoyl Coenzyme A  (cytoplasm)
   Genes: (100760496) or (100751492) or (100752583)
   MetaNetX MNXR99150

2. Fatty acid  CoA ligase  hexadecanoate, EC 6.2.1.3
   Adenosine Triphosphate + Coenzyme A + Hexadecanoate (N-C16:0) -> Adenosine Monophosphate + Palmitoyl Coenzyme A (N-C16:0 Coenzyme A) + Diphosphate  (cytoplasm)
   Genes: (100752583) or (100773264) or (100751492) or (100760496) or (100773126)
   Rhea 30751, 30752; KEGG R01280; MetaNetX MNXR99153

3. Fatty-acid--CoA ligase
   Adenosine Triphosphate + Coenzyme A + Margaric Acid -> Adenosine Monophosphate + Heptadecanoyl Coenzyme A + Diphosphate  (cytoplasm)
   Genes: (100760496) or (100751492) or (100752583)
   MetaNetX MNXR99159

4. Fatty acid  CoA ligase  octadecanoate, EC 6.2.1.3
   Adenosine Triphosphate + Coenzyme A + Octadecanoate (N-C18:0) -> Adenosine Monophosphate + Diphosphate + Stearoyl Coenzyme A (N-C18:0 Coenzyme A)  (cytoplasm)
   Genes: (100752583) or (100773264) or (100751492)
   Rhea 33615, 33616; MetaNetX MNXR99164

5. Fatty-acid--CoA ligase
   Adenosine Triphosphate + Coenzyme A + (9E)-Octadecenoic Acid -> Adenosine Monophosphate + (2E)-Octadecenoyl Coenzyme A + Diphosphate  (cytoplasm)
   Genes: 100751492
   MetaNetX MNXR99171

6. Fatty acid  CoA ligase  octadecenoate
   Adenosine Triphosphate + Coenzyme A + Octadecenoate (N-C18:1) -> Adenosine Monophosphate + Octadecenoyl Coenzyme A (N-C18:1 Coenzyme A) + Diphosphate  (cytoplasm)
   Genes: (100751492) or (100752583) or (100760496) or (100773126)
   MetaNetX MNXR99168

7. Linoleic acid:CoA ligase (AMP-forming), EC 6.2.1.3
   Adenosine Triphosphate + Coenzyme A + Linoleate -> Adenosine Monophosphate + Linoleic Coenzyme A + Diphosphate  (cytoplasm)
   Genes: (100751492) or (100760496) or (100773126) or (100752583)
   Rhea 33651, 33652; MetaNetX MNXR99175

8. Fatty-acid--CoA ligase
   Adenosine Triphosphate + Coenzyme A + Linoelaidic Acid (All Trans C18:2) -> Adenosine Monophosphate + (6Z,9Z)-Octadecadienoyl Coenzyme A + Diphosphate  (cytoplasm)
   Genes: 100751492
   MetaNetX MNXR99176

9. Gamma-Linolenic acid:CoA ligase (AMP-forming)
   Adenosine Triphosphate + Coenzyme A + Gamma-Linolenate -> Adenosine Monophosphate + Gamma-Linolenoyl Coenzyme A + Diphosphate  (cytoplasm)
   Genes: (100751492) or (100760496) or (100752583) or (100773126) or (100762894) or (100773264)
   MetaNetX MNXR99177

10. Alpha-Linolenic acid:CoA ligase (AMP-forming), EC 6.2.1.3
   Adenosine Triphosphate + Coenzyme A + Alpha-Linolenate -> Adenosine Monophosphate + Alpha-Linolenoyl Coenzyme A + Diphosphate  (cytoplasm)
   Genes: 100751492
   Rhea 44936, 44937; MetaNetX MNXR99178

11. Fatty-acid--CoA ligase
   Adenosine Triphosphate + Coenzyme A + Stearidonic Acid C18:4, N-3 -> Adenosine Monophosphate + Diphosphate + Stearidonoyl Coenzyme A  (cytoplasm)
   Genes: 100751492
   MetaNetX MNXR99179

12. Fatty-acid--CoA ligase
   Adenosine Triphosphate + Coenzyme A + Pristanic Acid -> Adenosine Monophosphate + Diphosphate + Pristanoyl Coenzyme A  (cytoplasm)
   Genes: 100754190
   MetaNetX MNXR99180

13. Fatty-acid--CoA ligase
   Arachidic Acid + Adenosine Triphosphate + Coenzyme A -> Adenosine Monophosphate + Arachidoyl Coenzyme A + Diphosphate  (cytoplasm)
   Genes: 100751492
   MetaNetX MNXR99181

14. Fatty-acid--CoA ligase
   Adenosine Triphosphate + Coenzyme A + Dihomo-Gamma-Linolenate -> Adenosine Monophosphate + Dihomo-Gamma-Linolenyl Coenzyme A + Diphosphate  (cytoplasm)
   Genes: 100751492
   MetaNetX MNXR99182

15. Fatty-acid--CoA ligase, EC 6.2.1.15
   Arachidonate + Adenosine Triphosphate + Coenzyme A -> Adenosine Monophosphate + Arachidonoyl Coenzyme A + Diphosphate  (cytoplasm)
   Genes: (100752583) or (100751492) or (100760496) or (100773126)
   MetaNetX MNXR99183

16. Fatty-acid--CoA ligase
   Adenosine Triphosphate + Coenzyme A + Omega-3-Arachidonic Acid -> Adenosine Monophosphate + (8Z,11Z,14Z,17Z)-Eicosatetraenoyl Coenzyme A + Diphosphate  (cytoplasm)
   Genes: 100751492
   MetaNetX MNXR99184

17. Fatty-acid--CoA ligase
   Adenosine Triphosphate + Coenzyme A + Timnodonic Acid C20:5, N-3 -> Adenosine Monophosphate + Diphosphate + Eicosa-5,8,11,14,17-All-Cis-Pentaenoyl Coenzyme A  (cytoplasm)
   Genes: 100751492
   MetaNetX MNXR99185

18. Fatty-acid--CoA ligase, EC 6.2.1.24
   Adenosine Triphosphate + Coenzyme A + Phytanate -> Adenosine Monophosphate + Phytanoyl Coenzyme A + Diphosphate  (cytoplasm)
   Genes: 100754190
   MetaNetX MNXR99186

19. Fatty-acid--CoA ligase
   Adrenic Acid + Adenosine Triphosphate + Coenzyme A -> Adrenoyl Coenzyme A + Adenosine Monophosphate + Diphosphate  (cytoplasm)
   Genes: 100751492
   MetaNetX MNXR99187

20. Fatty-acid--CoA ligase
   Adenosine Triphosphate + Coenzyme A + (4Z,7Z,10Z,13Z,16Z)-Docosa-4,7,10,13,16-Pentaenoic Acid -> Adenosine Monophosphate + (4Z,7Z,10Z,13Z,16Z)-Docosapentaenoyl Coenzyme A + Diphosphate  (cytoplasm)
   Genes: 100751492
   MetaNetX MNXR99188

21. Fatty-acid--CoA ligase
   Adenosine Triphosphate + Docosapentaenoic Acid + Coenzyme A -> Adenosine Monophosphate + Docosa-7,10,13,16,19-All-Cis-Pentaenoyl Coenzyme A + Diphosphate  (cytoplasm)
   Genes: 100751492
   MetaNetX MNXR99189

22. Fatty-acid--CoA ligase
   Adenosine Triphosphate + Coenzyme A + Nervonic Acid -> Adenosine Monophosphate + Cis-15-Tetracosenoyl Coenzyme A + Diphosphate  (cytoplasm)
   Genes: 100751492
   MetaNetX MNXR99193

23. Fatty-acid--CoA ligase
   Adenosine Triphosphate + Coenzyme A + 9Z,12Z,15Z,18Z-Tetracosatetraenoic Acid -> Adenosine Monophosphate + Diphosphate + (9Z,12Z,15Z,18Z)-Tetracosatetraenoyl Coenzyme A  (cytoplasm)
   Genes: 100751492
   MetaNetX MNXR99194

24. Fatty-acid--CoA ligase
   Adenosine Triphosphate + Coenzyme A + 6Z,9Z,12Z,15Z,18Z-Tetracosapentaenoic Acid -> Adenosine Monophosphate + Diphosphate + Tetracosa-6,9,12,15,18-All-Cis-Pentaenoyl Coenzyme A  (cytoplasm)
   Genes: 100751492
   MetaNetX MNXR99195

25. Fatty-acid--CoA ligase
   Adenosine Triphosphate + Coenzyme A + 9Z,12Z,15Z,18Z,21Z-Tetracosapentaenoic Acid -> Adenosine Monophosphate + Diphosphate + (9Z,12Z,15Z,18Z,21Z)-Tetracosapentaenoyl Coenzyme A  (cytoplasm)
   Genes: 100751492
   MetaNetX MNXR99196

26. Fatty-acid--CoA ligase
   Adenosine Triphosphate + Coenzyme A + 6Z,9Z,12Z,15Z,18Z,21Z-Tetracosahexaenoic Acid -> Adenosine Monophosphate + Diphosphate + Tetracosa-6,9,12,15,18,21-All-Cis-Hexaenoyl Coenzyme A  (cytoplasm)
   Genes: 100751492
   MetaNetX MNXR99197

27. Fatty-acid--CoA ligase (n-C26:0)
   Adenosine Triphosphate + Coenzyme A + Cerotic Acid -> Adenosine Monophosphate + Hexacosanoyl Coenzyme A + Diphosphate  (cytoplasm)
   Genes: 100751492
   MetaNetX MNXR99198

28. Fatty-acid--CoA ligase (butanoate), mitochondrial, EC 6.2.1.2
   Adenosine Triphosphate + Butyrate + Coenzyme A -> Adenosine Monophosphate + Butanoyl Coenzyme A + Diphosphate  (mitochondrion)
   Genes: 100767739
   MetaNetX MNXR99200

29. Fatty-acid--CoA ligase (octanoate), EC 6.2.1.3
   Adenosine Triphosphate + Coenzyme A + Octanoate (N-C8:0) -> Adenosine Monophosphate + Octanoyl Coenzyme A (N-C8:0 Coenzyme A) + Diphosphate  (cytoplasm)
   Genes: 100752583
   Rhea 33631, 33632; MetaNetX MNXR99205

30. Beta oxidation  fatty acid
   4 Coenzyme A + 3 Flavin Adenine Dinucleotide Oxidized + 4 Water + Trans-Hexadec-2-Enoyl Coenzyme A + 4 Nicotinamide Adenine Dinucleotide -> 4 Acetyl Coenzyme A + 3 Flavin Adenine Dinucleotide Reduced + 4 Proton + 4 Nicotinamide Adenine Dinucleotide - Reduced + Octanoyl Coenzyme A (N-C8:0 Coenzyme A)  (mitochondrion)
   Genes: (100763159) or (100774097)
   MetaNetX MNXR99301

31. Fatty acid  CoA ligase  hexadecenoate
   Adenosine Triphosphate + Coenzyme A + Hexadecenoate (N-C16:1) -> Adenosine Monophosphate + Palmitoleyl Coenzyme A + Diphosphate  (cytoplasm)
   Genes: (100751492) or (100773126)
   MetaNetX MNXR99156

32. Fatty-acid--CoA ligase
   Adenosine Triphosphate + Coenzyme A + Vaccenic Acid -> Adenosine Monophosphate + Diphosphate + 11Z-Octadecenoyl Coenzyme A  (cytoplasm)
   Genes: (100760496) or (100754767) or (100752583) or (100773126) or (100754190) or (100751492) or (100762894) or (100773264)
   MetaNetX MNXR99170

Subsystem: Fatty acid activation